# Cardiolipin Biosynthesis CL(i-12:0/a-21:0/i-24:0/25:0) (SMP0424552)

Organism: Mus musculus
Category: Metabolite Pathway / Metabolic

## Summary
Cardiolipin (CL) is an important component of the inner mitochondrial membrane where it constitutes about 20% of the total lipid composition. It is essential for the optimal function of numerous enzymes that are involved in mitochondrial energy metabolism (Wikipedia). Cardiolipin biosynthesis occurs mainly in the mitochondria, but there also exists an alternative synthesis route for CDP-diacylglycerol that takes place in the endoplasmic reticulum. This second route may supplement this pathway. All membrane-localized enzymes are coloured dark green in the image. First, dihydroxyacetone phosphate (or glycerone phosphate) from glycolysis is used by the cytosolic enzyme glycerol-3-phosphate dehydrogenase [NAD(+)] to synthesize sn-glycerol 3-phosphate. Second, the mitochondrial outer membrane enzyme glycerol-3-phosphate acyltransferase esterifies an acyl-group to the sn-1 position of sn-glycerol 3-phosphate to form 1-acyl-sn-glycerol 3-phosphate (lysophosphatidic acid or LPA). Third, the enzyme 1-acyl-sn-glycerol-3-phosphate acyltransferase converts LPA into phosphatidic acid (PA or 1,2-diacyl-sn-glycerol 3-phosphate) by esterifying an acyl-group to the sn-2 position of the glycerol backbone. PA is then transferred to the inner mitochondrial membrane to continue cardiolipin synthesis. Fourth, magnesium-dependent phosphatidate cytidylyltransferase catalyzes the conversion of PA into CDP-diacylglycerol. Fifth, CDP-diacylglycerol--glycerol-3-phosphate 3-phosphatidyltransferase synthesizes phosphatidylglycerophosphate (PGP). Sixth, phosphatidylglycerophosphatase and protein-tyrosine phosphatase dephosphorylates PGP to form phosphatidylglycerol (PG). Last, cardiolipin synthase catalyzes the synthesis of cardiolipin by transferring a phosphatidyl group from a second CDP-diacylglycerol to PG. It requires a divalent metal cation cofactor.

## Reactions among these elements
1. Dihydroxyacetone phosphate + NADH => Glycerol 3-phosphate + NAD; catalysed by Glycerol-3-phosphate dehydrogenase [NAD(+)], cytoplasmic (Gpd1)
2. Isododecanoyl-CoA + Glycerol 3-phosphate => Coenzyme A + LysoPA(i-12:0/0:0); catalysed by Glycerol-3-phosphate acyltransferase
3. LysoPA(i-12:0/0:0) + Anteisoheneicosanoyl-CoA => PA(i-12:0/a-21:0) + Coenzyme A; catalysed by 1-Acyl-sn-glycerol-3-phosphate acyltransferase epsilon
4. Cytidine triphosphate + PA(i-12:0/a-21:0) => Pyrophosphate + CDP-DG(i-12:0/a-21:0); catalysed by Phosphatidate cytidylyltransferase 2
5. CDP-DG(i-12:0/a-21:0) + Glycerol 3-phosphate => PGP(i-12:0/a-21:0) + Cytidine monophosphate; catalysed by CDP-diacylglycerol--glycerol-3-phosphate 3-phosphatidyltransferase, mitochondrial

## Proteins
Glycerol-3-phosphate dehydrogenase [NAD(+)], cytoplasmic (Gpd1, P13707); Glycerol-3-phosphate dehydrogenase [NAD(+)], cytoplasmic (Gpd1, Q5DTS5); 1-Acyl-sn-glycerol-3-phosphate acyltransferase epsilon (Agpat5, Q9D1E8); 1-acyl-sn-glycerol-3-phosphate acyltransferase epsilon (Agpat5, Q8CGN6); Phosphatidate cytidylyltransferase 2 (Cds2, Q99L43); Phosphatidate cytidylyltransferase 2 (Cds2, Q6NSU1); CDP-diacylglycerol--glycerol-3-phosphate 3-phosphatidyltransferase, mitochondrial (Pgs1, Q8BHF7); CDP-diacylglycerol--glycerol-3-phosphate 3-phosphatidyltransferase, mitochondrial (Pgs1, Q8R4R7); Phosphatidylglycerophosphatase and protein-tyrosine phosphatase 1 (Ptpmt1, Q66GT5); Phosphatidylglycerophosphatase and protein-tyrosine phosphatase 1 (Ptpmt1, Q9D622); Glycerol-3-phosphate acyltransferase; Cardiolipin synthase

## Genes in the diagram
Gpam, Crls1

## Metabolites
Anteisoheneicosanoyl-CoA; CDP-DG(i-12:0/a-21:0); Coenzyme A; Cytidine monophosphate; Cytidine triphosphate; Dihydroxyacetone phosphate; Glycerol 3-phosphate; Hydrogen Ion; Isododecanoyl-CoA; LysoPA(i-12:0/0:0); NAD; NADH; PA(i-12:0/a-21:0); PG(16:0/16:0); PGP(i-12:0/a-21:0); Phosphate; Pyrophosphate; Water

## References
PMID 3027100, PMID 3755721, PMID 3015943, PMID 1721057, PMID 16682971, PMID 16141072